One subsystem of GCF_000154205.1_ASM15420v1_genomic (zimmmermann-kogadeeva-group/GEMsembler), a genome-scale metabolic model of an organism or community that the file does not name: 3 reactions and 1 gene.

- ATP + CoA + Acetate => H+ + AMP + PPi + Acetyl-CoA in the cytosol. Acetate:CoA ligase (AMP-forming) (EC 6.2.1.1), encoded by NZ_DS362234.1_80898_82526. KEGG R00235; MetaNetX MNXR95413.
- ATP + Acetate => PPi + Acetyl adenylate in the cytosol. ATP:acetate adenylyltransferase (EC 6.2.1.1), encoded by NZ_DS362234.1_80898_82526. KEGG R00316; MetaNetX MNXR105307.
- CoA + Acetyl adenylate => H+ + AMP + Acetyl-CoA in the cytosol. acetyl adenylate:CoA acetyltransferase (EC 6.2.1.1), encoded by NZ_DS362234.1_80898_82526. KEGG R00236; MetaNetX MNXR105304.

Subsystem: adlupulone and adhumulone biosynthesis